Iron uptake and metabolism in an organism or community that the file does not name
Subsystem of universe_bacteria (cdanielmachado/carveme), a genome-scale metabolic model of an organism or community that the file does not name. It holds 26 reactions.
The model file names no subsystems; reactions are grouped by the subsystem or pathway that their identifiers have in BiGG, VMH, KEGG or MetaCyc, so a group may be only a fragment of its pathway.

1. L Aspartate 3 hydroxylase
   2-Oxoglutarate + L-Aspartate + O2 => Erythro 3 HydroxyL aspartate + CO2 + Succinate  (cytosol)

2. Ferribactin synthase  P putida specific
   L-2,4-Diaminobutanoate + Erythro 3 HydroxyL aspartate + L-Aspartate + Glycine + N5 hydroxyL ornithine + Ornithine + L-Serine + H+ => Ferribactin Pputida KT2440 specific + 6 H2O  (cytosol)

3. Iron transport from ferric dicitrate via ABC system  periplasm
   ATP [cytosol] + Fe(III)dicitrate [periplasm] + H2O [cytosol] => ADP [cytosol] + Fe(III)dicitrate [cytosol] + H+ [cytosol] + Phosphate [cytosol]

4. Ferric dicitrate chelation
   2 Citrate + Iron (Fe3+) <=> Fe(III)dicitrate  (cytosol)

5. Ferric dicitrate reductase  fmn
   2 Fe(III)dicitrate + Reduced FMN => 4 Citrate + 2 Fe2+ + FMN C17H19N4O9P + 2 H+  (cytosol)

6. L ornithine 5 monooxygenase
   NADH + O2 + Ornithine => H2O + N5 hydroxyL ornithine + NAD+  (cytosol)

7. Pyoverdine maduration I
   Ferribactin Pputida KT2440 specific => Pyoverdine precursor I  (periplasm)

8. Pyoverdine maduration 2
   Pyoverdine precursor I => Pyoverdine P putida specific  (periplasm)

9. Ferrypyoverdine  dissociation reduction  Pputida specific
   2 Ferrypyoverdine P putida KT2440 specific + Reduced pyrroloquinoline-quinone <=> 2 Fe2+ + 2 H+ + Pyrroloquinoline-quinone + 2 Pyoverdine P putida specific  (periplasm)

10. Pyoverdine export system
   ATP [cytosol] + H2O [cytosol] + Pyoverdine P putida specific [periplasm] => ADP [cytosol] + H+ [cytosol] + Phosphate [cytosol] + Pyoverdine P putida specific [extracellular space]

11. Ferripyoverdine complex formation  P putida KT2440 specific
   Iron (Fe3+) + Pyoverdine P putida specific <=> Ferrypyoverdine P putida KT2440 specific  (extracellular space)

12. Ferrypioverdine  Pputida specific  Ton dependent transport
   Ferrypyoverdine P putida KT2440 specific [extracellular space] + H+ [periplasm] => Ferrypyoverdine P putida KT2440 specific [periplasm] + H+ [cytosol]

13. Carboxymycobactin reductase  fadh
   FADH2 + 2 Iron(III) chelated carboxymycobactin T (R=8 carbon, final carbon is carboxyl group) => 2 Carboxymycobactin T (R=8 carbon, final carbon is carboxyl group) + FAD + 2 Fe2+ + 4 H+  (cytosol)

14. Carboxymycobactin secretion  to periplasm
   Carboxymycobactin T (R=8 carbon, final carbon is carboxyl group) [cytosol] + H+ [periplasm] => Carboxymycobactin T (R=8 carbon, final carbon is carboxyl group) [periplasm] + H+ [cytosol]

15. Carboxymycobactin secretion  to extracellular
   Carboxymycobactin T (R=8 carbon, final carbon is carboxyl group) [periplasm] + H+ [periplasm] => Carboxymycobactin T (R=8 carbon, final carbon is carboxyl group) [extracellular space] + H+ [cytosol]

16. Carboxymycobactin Fe loading reaction  spontaneous
   Carboxymycobactin T (R=8 carbon, final carbon is carboxyl group) + Iron (Fe3+) => Iron(III) chelated carboxymycobactin T (R=8 carbon, final carbon is carboxyl group)  (extracellular space)

17. Carboxymycobactin transport via ton system  extracellular
   Iron(III) chelated carboxymycobactin T (R=8 carbon, final carbon is carboxyl group) [extracellular space] + H+ [periplasm] => Iron(III) chelated carboxymycobactin T (R=8 carbon, final carbon is carboxyl group) [periplasm] + H+ [cytosol]

18. Carboxymycobactin transport via ABC system  periplasm
   ATP [cytosol] + Iron(III) chelated carboxymycobactin T (R=8 carbon, final carbon is carboxyl group) [periplasm] + H2O [cytosol] => ADP [cytosol] + Iron(III) chelated carboxymycobactin T (R=8 carbon, final carbon is carboxyl group) [cytosol] + H+ [cytosol] + Phosphate [cytosol]

19. Carboxymycobactin reductase  fmn
   2 Iron(III) chelated carboxymycobactin T (R=8 carbon, final carbon is carboxyl group) + Reduced FMN => 2 Carboxymycobactin T (R=8 carbon, final carbon is carboxyl group) + 2 Fe2+ + FMN C17H19N4O9P + 4 H+  (cytosol)

20. Mycobactin reductase  fadh
   FADH2 + 2 Iron III chelated mycobactin T => FAD + 2 Fe2+ + 4 H+ + 2 Mycobactin T  (cytosol)

21. Mycobactin secretion  to periplasm
   H+ [periplasm] + Mycobactin T [cytosol] => H+ [cytosol] + Mycobactin T [periplasm]

22. Mycobactin secretion  to extracellular
   H+ [periplasm] + Mycobactin T [periplasm] => H+ [cytosol] + Mycobactin T [extracellular space]

23. Mycobactin Fe loading reaction  spontaneous
   Iron (Fe3+) + Mycobactin T => Iron III chelated mycobactin T  (extracellular space)

24. Mycobactin transport via ton system  extracellular
   Iron III chelated mycobactin T [extracellular space] + H+ [periplasm] => Iron III chelated mycobactin T [periplasm] + H+ [cytosol]

25. Mycobactin transport via ABC system  periplasm
   ATP [cytosol] + Iron III chelated mycobactin T [periplasm] + H2O [cytosol] => ADP [cytosol] + Iron III chelated mycobactin T [cytosol] + H+ [cytosol] + Phosphate [cytosol]

26. Mycobactin reductase  fmn
   2 Iron III chelated mycobactin T + Reduced FMN => 2 Fe2+ + FMN C17H19N4O9P + 4 H+ + 2 Mycobactin T  (cytosol)